Methane metabolism in Actinomyces israelii
Subsystem of 1659.4 (emmamglass/Bacterial_Pathogens_GENRE_Database), a genome-scale metabolic model of Actinomyces israelii. It holds 7 reactions and 11 genes.
The model file names no subsystems; reactions are grouped by the subsystem or pathway that their identifiers have in BiGG, VMH, KEGG or MetaCyc, so a group may be only a fragment of its pathway.
Gene identifiers with a prefix, such as air:NCTC12972_00306, appear to be sequence matches in KEGG and can belong to other species.

1. Phosphofructokinase (rxn34257_c), EC 2.7.1.11
   D-fructose-6-phosphate + ATP <=> D-fructose-1,6-bisphosphate + ADP + H+  (cytosol)
   Genes: air:NCTC12972_00306 or air:NCTC12972_00842

2. Fructose-Bisphosphate Aldolase, Putative (rxn31335_c), EC 4.1.2.13
   Glycerone-phosphate + Glyceraldehyde3-phosphate <=> D-fructose-1,6-bisphosphate  (cytosol)
   Genes: air:NCTC12972_01672 or air:NCTC12972_01081

3. (2S)-Lactyl-2-Diphospho-5'-Guanosine:7,8-Didemethyl-8-Hydroxy-5-Deazariboflavin Lactylphosphotransferase (rxn16235_c), EC 2.7.8.28
   7,8-didemethyl-8-hydroxy-5-deazariboflavin + lactyl-(2)-diphospho-(5')-guanosine => 10-[(2S,3S,4R)-5-{[(1S)-1-carboxylatoethyl phosphonato]oxy}-2,3,4-trihydroxypentyl]-8-hydroxy- 2,4-dioxo-2H,3H,4H,10H-pyrimido[4,5-b]quinolin-3-ide + H+ + GMP  (cytosol)
   Genes: hoh:Hoch_0060

4. Coenzyme B:coenzyme M:methanophenazine oxidoreductase (rxn03126_c), EC 1.8.98.1
   CoM-S-S-CoB + Dihydromethanophenazine <=> HTP + Methanophenazine + CoM  (cytosol)
   Genes: fla:SY85_01580

5. 5,10-methylenetetrahydromethanopterin:glycine hydroxymethyltransferase (rxn15964_c), EC 2.1.2.-, 2.1.2.1
   H4MPT + L-Serine <=> 5,10-Methylenetetrahydromethanopterin + H2O + Glycine  (cytosol)
   Genes: air:NCTC12972_00339 or fnc:HMPREF0946_01282

6. Formate dehydrogenase (NADP+) (rxn33750_c), EC 1.17.1.10, 1.2.1.43
   NADP + Formate => NADPH + CO2  (cytosol)
   Genes: dex:HWD60_06710 or gem:GM21_0673

7. carbon-monoxide,water:ferredoxin oxidoreductase (rxn33380_c), EC 1.2.7.4
   CO2 + 3 H+ + Reducedferredoxin <=> CO + H2O + Oxidizedferredoxin  (cytosol)
   Genes: cthm:CFE_0172